One subsystem of Path2Models BMID000000141697, a genome-scale metabolic model of Blattabacterium sp. (Mastotermes darwiniensis) str. MADAR: 20 reactions and 11 genes.
The model assigns no subsystems; reactions are grouped by the KEGG pathway of their KEGG reaction, so a group may be only a fragment of its pathway. Arrows are two-way because the pipeline did not curate directions.

- 2-oxoglutarate + L-tyrosine zwitterion <-> 3-(4-hydroxyphenyl)pyruvate + L-glutamate in the intracellular. L-tyrosine:2-oxoglutarate aminotransferase (EC 2.6.1.1, 2.6.1.5, 2.6.1.57, 2.6.1.9), encoded by MADAR_088 or MADAR_159. KEGG R00734.
- prephenate + NAD(+) <-> NADH(2-) + CO(2) + 3-(4-hydroxyphenyl)pyruvate in the intracellular. Prephenate:NAD+ oxidoreductase(decarboxylating) (EC 1.3.1.12, 1.3.1.43, 1.3.1.52), encoded by MADAR_076. KEGG R01728.
- CO(2) + 3-(4-hydroxyphenyl)pyruvate + NADPH <-> NADP(+) + prephenate in the intracellular. Prephenate:NADP+ oxidoreductase(decarboxylating) (EC 1.3.1.13, 1.3.1.43), encoded by MADAR_076. KEGG R01730.
- H(+) + NADPH + 3-Dehydroshikimate <-> NADP(+) + shikimate in the intracellular. Shikimate:NADP+ 3-oxidoreductase (EC 1.1.1.25, 1.1.1.282), encoded by MADAR_469. KEGG R02413.
- H(+) + 3-phosphoshikimate + ADP <-> ATP + shikimate in the intracellular. ATP:shikimate 3-phosphotransferase (EC 2.7.1.71), encoded by MADAR_154. KEGG R02412.
- 3-Dehydroshikimate + pyrroloquinoline quinol(3-) <-> pyrroloquinoline quinone + shikimate in the intracellular. Shikimate:pyrroloquinoline-quinone 3-oxidoreductase (EC 1.1.5.8, 1.1.99.25), encoded by MADAR_469. KEGG R02415.
- H(+) + NADH(2-) + 3-Dehydroshikimate <-> shikimate + NAD(+) in the intracellular. shikimate:NAD+ 3-oxidoreductase (EC 1.1.1.-, 1.1.1.25, 1.1.1.282), encoded by MADAR_469. KEGG R06847.
- H2O + NAD(+) + L-phenylalanine <-> H(+) + NADH(2-) + NH4(+) + keto-phenylpyruvate in the intracellular. L-phenylalanine:NAD+ oxidoreductase (deaminating) (EC 1.4.1.20, 1.4.1.9), encoded by MADAR_088 or MADAR_159. KEGG R00688.
- H2O + dioxygen + L-phenylalanine <-> NH4(+) + keto-phenylpyruvate + hydrogen peroxide in the intracellular. L-Phenylalanine:oxygen oxidoreductase (deaminating) (EC 1.4.3.2), encoded by MADAR_088 or MADAR_159. KEGG R00689.
- H(+) + H2O + dioxygen + L-tyrosine zwitterion <-> H(+) + NH4(+) + 3-(4-hydroxyphenyl)pyruvate + hydrogen peroxide in the intracellular. L-Tyrosine:oxygen oxidoreductase (deaminating) (EC 1.4.3.2), encoded by MADAR_088 or MADAR_159. KEGG R00729.
- pyruvate + L-tyrosine zwitterion <-> 3-(4-hydroxyphenyl)pyruvate + L-alanine zwitterion in the intracellular. L-tyrosine:pyruvate aminotransferase (EC 2.6.1.58), encoded by MADAR_088 or MADAR_159. KEGG R09254.
- pyruvate + L-phenylalanine <-> keto-phenylpyruvate + L-alanine zwitterion in the intracellular. L-phenylalanine:pyruvate aminotransferase (EC 2.6.1.58), encoded by MADAR_088 or MADAR_159. KEGG R00692.
- 2-oxoglutarate + L-phenylalanine <-> keto-phenylpyruvate + L-glutamate in the intracellular. L-Phenylalanine:2-oxoglutarate aminotransferase (EC 2.6.1.1, 2.6.1.24, 2.6.1.42, 2.6.1.5, 2.6.1.57, 2.6.1.58, 2.6.1.60, 2.6.1.7, 2.6.1.9), encoded by MADAR_159 or MADAR_088. KEGG R00694.
- H(+) + prephenate <-> CO(2) + H2O + keto-phenylpyruvate in the intracellular. prephenate hydro-lyase (decarboxylating; phenylpyruvate-forming) (EC 1.3.1.12, 4.2.1.51, 4.2.1.91), encoded by MADAR_074. KEGG R01373.
- H(+) + L-arogenate(1-) <-> CO(2) + H2O + L-phenylalanine in the intracellular. L-arogenate hydro-lyase (decarboxylating; L-phenylalanine-forming) (EC 4.2.1.51, 4.2.1.91), encoded by MADAR_074. KEGG R00691.
- chorismate(2-) <-> prephenate in the intracellular. Chorismate pyruvatemutase (EC 5.4.99.5), encoded by MADAR_077. KEGG R01715.
- chorismate(2-) + phosphate <-> 5-O-(1-carboxylatovinyl)-3-phosphonatoshikimate in the intracellular. 5-O-(1-Carboxyvinyl)-3-phosphoshikimate phosphate-lyase (chorismate-forming) (EC 4.2.3.5), encoded by MADAR_428. KEGG R01714.
- 3-phosphoshikimate + phosphoenolpyruvate <-> 5-O-(1-carboxylatovinyl)-3-phosphonatoshikimate + phosphate in the intracellular. Phosphoenolpyruvate:3-phosphoshikimate 5-O-(1-carboxyvinyl)-transferase (EC 2.5.1.19), encoded by MADAR_137. KEGG R03460.
- H2O + 3-Dehydroshikimate <-> (-)-3-dehydroquinate in the intracellular. 3-Dehydroquinate hydro-lyase (EC 4.2.1.10), encoded by MADAR_529. KEGG R03084.
- (-)-3-dehydroquinate + phosphate <-> 7-phospho-2-dehydro-3-deoxy-D-arabino-heptonate in the intracellular. 2-Dehydro-3-deoxy-D-arabino-heptonate 7-phosphate phosphate-lyase (cyclyzing) (EC 4.2.3.4, 4.6.1.3), encoded by MADAR_217. KEGG R03083.

Subsystem: Phenylalanine, tyrosine and tryptophan biosynthesis